Transport, periplasmatic in Salmonella enterica subsp enterica serovar Gallinarum str 9184 (part 2 of 2)
Subsystem of AGORA2 Salmonella enterica subsp enterica serovar Gallinarum str 9184, a genome-scale metabolic model of Salmonella enterica subsp enterica serovar Gallinarum str 9184, version 2.01. It holds 441 reactions.

- glycine betaine [extracellular space] ⇌ glycine betaine [periplasm]. glycine betaine diffusion extracellular to periplasm, no gene assigned.
- ATP [cytosol] + glycine betaine [periplasm] + H2O [cytosol] → ADP [cytosol] + glycine betaine [cytosol] + H+ [cytosol] + phosphate [cytosol]. Glycine betaine transport via ABC system, periplasmatic, no gene assigned.
- Glycerol 3-phosphate [extracellular space] ⇌ Glycerol 3-phosphate [periplasm]. Glycerol 3-phosphate diffusion extracellular to periplasm, no gene assigned.
- ATP [cytosol] + Glycerol 3-phosphate [periplasm] + H2O [cytosol] → ADP [cytosol] + Glycerol 3-phosphate [cytosol] + H+ [cytosol] + phosphate [cytosol]. sn-Glycerol 3-phosphate transport via ABC system, periplasmatic (EC 3.6.3.20), no gene assigned.
- Glycerol 3-phosphate [periplasm] + H+ [periplasm] → Glycerol 3-phosphate [cytosol] + H+ [cytosol]. glycerol-3-phosphate transport in via proton symport irreversible, periplasmatic, no gene assigned.
- Gly-Cys [extracellular space] ⇌ Gly-Cys [periplasm]. Gly-Cys diffusion extracellular to periplasm, no gene assigned.
- ATP [cytosol] + Gly-Cys [periplasm] + H2O [cytosol] → ADP [cytosol] + Gly-Cys [cytosol] + H+ [cytosol] + phosphate [cytosol]. Gly-Cys ABC transporter, periplasmatic, no gene assigned.
- Glycerol [extracellular space] ⇌ Glycerol [periplasm]. Glycerol diffusion extracellular to periplasm, no gene assigned.
- Glycerol [cytosol] ⇌ Glycerol [periplasm]. Glycerol Transport via Channel, periplasmatic, no gene assigned.
- Glycyl-L-glutamine [extracellular space] ⇌ Glycyl-L-glutamine [periplasm]. Glycyl-L-glutamine diffusion extracellular to periplasm, no gene assigned.
- ATP [cytosol] + Glycyl-L-glutamine [periplasm] + H2O [cytosol] → ADP [cytosol] + Glycyl-L-glutamine [cytosol] + H+ [cytosol] + phosphate [cytosol]. Glycyl-L-glutamine transport via ABC system, periplasmatic, no gene assigned.
- Glycyl-L-glutamate [extracellular space] ⇌ Glycyl-L-glutamate [periplasm]. Glycyl-L-glutamate diffusion extracellular to periplasm, no gene assigned.
- ATP [cytosol] + Glycyl-L-glutamate [periplasm] + H2O [cytosol] → ADP [cytosol] + Glycyl-L-glutamate [cytosol] + H+ [cytosol] + phosphate [cytosol]. Glycyl-L-glutamate transport via ABC system, periplasmatic, no gene assigned.
- Glycylleucine [extracellular space] ⇌ Glycylleucine [periplasm]. Glycylleucine diffusion extracellular to periplasm, no gene assigned.
- Glycylleucine [periplasm] + H+ [periplasm] → Glycylleucine [cytosol] + H+ [cytosol]. Transport of Glycylleucine by the Apical Pept1 Amino Acid Transporters, periplasmatic, no gene assigned.
- Glycyl-L-methionine [extracellular space] ⇌ Glycyl-L-methionine [periplasm]. Glycyl-L-methionine diffusion extracellular to periplasm, no gene assigned.
- ATP [cytosol] + Glycyl-L-methionine [periplasm] + H2O [cytosol] → ADP [cytosol] + Glycyl-L-methionine [cytosol] + H+ [cytosol] + phosphate [cytosol]. Glycyl-L-methionine transport via ABC system, periplasmatic, no gene assigned.
- Glycylphenylalanine [extracellular space] ⇌ Glycylphenylalanine [periplasm]. Glycylphenylalanine diffusion extracellular to periplasm, no gene assigned.
- ATP [cytosol] + Glycylphenylalanine [periplasm] + H2O [cytosol] → ADP [cytosol] + Glycylphenylalanine [cytosol] + H+ [cytosol] + phosphate [cytosol]. Glycyl-L-phenylalanine transport via ABC system, periplasmatic, no gene assigned.
- Glycylproline [extracellular space] ⇌ Glycylproline [periplasm]. Glycylproline diffusion extracellular to periplasm, no gene assigned.
- ATP [cytosol] + Glycylproline [periplasm] + H2O [cytosol] → ADP [cytosol] + Glycylproline [cytosol] + H+ [cytosol] + phosphate [cytosol]. Glycyl-L-proline transport via ABC system, periplasmatic, no gene assigned.
- Glycyl-L-tyrosine [extracellular space] ⇌ Glycyl-L-tyrosine [periplasm]. Glycyl-L-tyrosine diffusion extracellular to periplasm, no gene assigned.
- ATP [cytosol] + Glycyl-L-tyrosine [periplasm] + H2O [cytosol] → ADP [cytosol] + Glycyl-L-tyrosine [cytosol] + H+ [cytosol] + phosphate [cytosol]. Glycyl-L-tyrosine transport via ABC system, periplasmatic, no gene assigned.
- Glycine [extracellular space] ⇌ Glycine [periplasm]. Glycine diffusion extracellular to periplasm, no gene assigned.
- Glycine [periplasm] + H+ [periplasm] ⇌ Glycine [cytosol] + H+ [cytosol]. Glycine Reversible Transport via Proton Symport, periplasmatic, no gene assigned.
- Guanosine [extracellular space] ⇌ Guanosine [periplasm]. Guanosine diffusion extracellular to periplasm, no gene assigned.
- Guanosine [periplasm] + H+ [periplasm] ⇌ Guanosine [cytosol] + H+ [cytosol]. Guanosine Transport in via Proton Symport Reversible, periplasmatic, no gene assigned.
- H2O [extracellular space] ⇌ H2O [periplasm]. Water diffusion extracellular to periplasm, no gene assigned.
- H2O [periplasm] ⇌ H2O [cytosol]. H2O Transport via Diffusion, periplasmatic, no gene assigned.
- Hydrogen sulfide [extracellular space] ⇌ Hydrogen sulfide [periplasm]. Hydrogen sulfide diffusion extracellular to periplasm, no gene assigned.
- Hydrogen sulfide [periplasm] ⇌ Hydrogen sulfide [cytosol]. h2s transport (diffusion), periplasmatic, no gene assigned.
- Hexadecanoate (n-C16:0) [extracellular space] ⇌ Hexadecanoate (n-C16:0) [periplasm]. Hexadecanoate (n-C16:0) diffusion extracellular to periplasm, no gene assigned.
- H+ [periplasm] + Hexadecanoate (n-C16:0) [periplasm] → H+ [cytosol] + Hexadecanoate (n-C16:0) [cytosol]. Hexadecanoate transport via proton symport, periplasmatic, no gene assigned.
- ATP [cytosol] + H2O [cytosol] + Hg2+ [cytosol] → ADP [cytosol] + H+ [cytosol] + Hg2+ [periplasm] + phosphate [cytosol]. Mercury (Hg+2) ABC transporter, periplasmatic, no gene assigned.
- Hg2+ [extracellular space] ⇌ Hg2+ [periplasm]. Hg2+ diffusion extracellular to periplasm, no gene assigned.
- L-histidine [extracellular space] ⇌ L-histidine [periplasm]. L-histidine diffusion extracellular to periplasm, no gene assigned.
- L-histidine [cytosol] ⇌ L-histidine [periplasm]. Transport of L-Histidine by Y+ Transporter, periplasmatic, no gene assigned.
- ATP [cytosol] + H2O [cytosol] + L-histidine [periplasm] → ADP [cytosol] + H+ [cytosol] + L-histidine [cytosol] + phosphate [cytosol]. L-histidine transport via ABC system, periplasmatic (EC 3.6.3.21), no gene assigned.
- H+ [periplasm] + L-histidine [periplasm] → H+ [cytosol] + L-histidine [cytosol]. L histidine transport in via proton symport, periplasmatic, no gene assigned.
- Hypoxanthine [extracellular space] ⇌ Hypoxanthine [periplasm]. Hypoxanthine diffusion extracellular to periplasm, no gene assigned.
- Hypoxanthine [periplasm] → Hypoxanthine [cytosol]. Hypoxanthine transport irreversible, periplasmatic, no gene assigned.
- H+ [extracellular space] ⇌ H+ [periplasm]. proton diffusion extracellular to periplasm, no gene assigned.
- L-Idonate [extracellular space] ⇌ L-Idonate [periplasm]. L-Idonate diffusion extracellular to periplasm, no gene assigned.
- H+ [periplasm] + L-Idonate [periplasm] ⇌ H+ [cytosol] + L-Idonate [cytosol]. L-idonate transport via proton symport, reversible, periplasmatic (EC 3.6.3), no gene assigned.
- L-isoleucine [extracellular space] ⇌ L-isoleucine [periplasm]. L-isoleucine diffusion extracellular to periplasm, no gene assigned.
- ATP [cytosol] + H2O [cytosol] + L-isoleucine [periplasm] → ADP [cytosol] + H+ [cytosol] + L-isoleucine [cytosol] + phosphate [cytosol]. L-isoleucine transport via ABC system, periplasmatic, no gene assigned.
- H+ [periplasm] + L-isoleucine [periplasm] ⇌ H+ [cytosol] + L-isoleucine [cytosol]. L-isoleucine reversible transport via proton symport, periplasmatic, no gene assigned.
- Inosine [extracellular space] ⇌ Inosine [periplasm]. Inosine diffusion extracellular to periplasm, no gene assigned.
- H+ [periplasm] + Inosine [periplasm] ⇌ H+ [cytosol] + Inosine [cytosol]. Inosine Transport in via Proton Symport, Reversible, periplasmatic, no gene assigned.
- Isoniazid [extracellular space] ⇌ Isoniazid [periplasm]. Isoniazid diffusion extracellular to periplasm, no gene assigned.
- Isoniazid [periplasm] ⇌ Isoniazid [cytosol]. Isoniazid permease, periplasmatic, no gene assigned.
- potassium [extracellular space] ⇌ potassium [periplasm]. potassium diffusion extracellular to periplasm, no gene assigned.
- potassium [periplasm] ⇌ potassium [cytosol]. potassium transport via uniport reversible (facilitated diffusion), periplasmatic, no gene assigned.
- H+ [periplasm] + potassium [cytosol] → H+ [cytosol] + potassium [periplasm]. potassium proton antiporter irreversible, periplasmatic, no gene assigned.
- D-lactate [extracellular space] ⇌ D-lactate [periplasm]. D-lactate diffusion extracellular to periplasm, no gene assigned.
- H+ [periplasm] + D-lactate [periplasm] ⇌ H+ [cytosol] + D-lactate [cytosol]. D-Lactate Transport via Proton Symport, periplasmatic, no gene assigned.
- L-lactate [extracellular space] ⇌ L-lactate [periplasm]. L-lactate diffusion extracellular to periplasm, no gene assigned.
- H+ [periplasm] + L-lactate [periplasm] ⇌ H+ [cytosol] + L-lactate [cytosol]. L-Lactate Reversible Transport via Proton Symport, periplasmatic, no gene assigned.
- L-leucine [extracellular space] ⇌ L-leucine [periplasm]. L-leucine diffusion extracellular to periplasm, no gene assigned.
- ATP [cytosol] + H2O [cytosol] + L-leucine [periplasm] → ADP [cytosol] + H+ [cytosol] + L-leucine [cytosol] + phosphate [cytosol]. L-leucine transport via ABC system, periplasmatic, no gene assigned.
- H+ [periplasm] + L-leucine [periplasm] ⇌ H+ [cytosol] + L-leucine [cytosol]. L-leucine reversible transport via proton symport, periplasmatic, no gene assigned.
- Glycodeoxycholic Acid [extracellular space] ⇌ Glycodeoxycholic Acid [periplasm]. Glycodeoxycholic Acid diffusion extracellular to periplasm, no gene assigned.
- Maltohexaose [extracellular space] ⇌ Maltohexaose [periplasm]. Maltohexaose diffusion extracellular to periplasm, no gene assigned.
- ATP [cytosol] + H2O [cytosol] + Maltohexaose [periplasm] → ADP [cytosol] + H+ [cytosol] + Maltohexaose [cytosol] + phosphate [cytosol]. maltohexaose transport via ABC system, periplasmatic, no gene assigned.
- maltotriose [extracellular space] ⇌ maltotriose [periplasm]. maltotriose diffusion extracellular to periplasm, no gene assigned.
- ATP [cytosol] + H2O [cytosol] + maltotriose [periplasm] → ADP [cytosol] + H+ [cytosol] + maltotriose [cytosol] + phosphate [cytosol]. Maltotriose transport via ABC system, periplasmatic (EC 3.6.3), no gene assigned.
- Maltose [extracellular space] ⇌ Maltose [periplasm]. Maltose diffusion extracellular to periplasm, no gene assigned.
- ATP [cytosol] + H2O [cytosol] + Maltose [periplasm] → ADP [cytosol] + H+ [cytosol] + Maltose [cytosol] + phosphate [cytosol]. maltose transport via ABC system, periplasmatic (EC 3.6.3.19), no gene assigned.
- Maltose [periplasm] + Phosphoenolpyruvate [cytosol] → Maltose 6-phosphate [cytosol] + Pyruvate [cytosol]. maltose transport via PEP:Pyr PTS, periplasmatic, no gene assigned.
- L-malate [extracellular space] ⇌ L-malate [periplasm]. (S)-malate(2-) diffusion extracellular to periplasm, no gene assigned.
- L-malate [periplasm] + Sodium [periplasm] ⇌ L-malate [cytosol] + Sodium [cytosol]. na1[c]/malate symporter, periplasmatic, no gene assigned.
- H+ [periplasm] + L-malate [periplasm] ⇌ H+ [cytosol] + L-malate [cytosol]. L-malate reversible transport via proton symport, periplasmatic, no gene assigned.
- 2 H+ [periplasm] + L-malate [periplasm] → 2 H+ [cytosol] + L-malate [cytosol]. Malate transport via proton symport (2 H), periplasmatic, no gene assigned.
- D-Mannose 6-phosphate [extracellular space] ⇌ D-Mannose 6-phosphate [periplasm]. D-Mannose 6-phosphate diffusion extracellular to periplasm, no gene assigned.
- D-Mannose 6-phosphate [periplasm] + 2 phosphate [cytosol] → D-Mannose 6-phosphate [cytosol] + 2 phosphate [periplasm]. Mannose-6-phosphate transport via phosphate antiport, periplasmatic, no gene assigned.
- mannotriose (beta-1,4) [extracellular space] ⇌ mannotriose (beta-1,4) [periplasm]. mannotriose (beta-1,4) diffusion extracellular to periplasm, no gene assigned.
- ATP [cytosol] + H2O [cytosol] + mannotriose (beta-1,4) [periplasm] → ADP [cytosol] + H+ [cytosol] + mannotriose (beta-1,4) [cytosol] + phosphate [cytosol]. mannotriose transport via ABC transporter, periplasmatic, no gene assigned.
- D-Mannose [extracellular space] ⇌ D-Mannose [periplasm]. D-Mannose diffusion extracellular to periplasm, no gene assigned.
- ATP [cytosol] + H2O [cytosol] + D-Mannose [periplasm] → ADP [cytosol] + H+ [cytosol] + D-Mannose [cytosol] + phosphate [cytosol]. mannose transport via ABC transporter, periplasmatic, no gene assigned.
- D-Mannose [periplasm] + Phosphoenolpyruvate [cytosol] → D-Mannose 6-phosphate [cytosol] + Pyruvate [cytosol]. D-mannose transport via PEP:Pyr PTS, periplasmatic, no gene assigned.
- Melibiose [extracellular space] ⇌ Melibiose [periplasm]. Melibiose diffusion extracellular to periplasm, no gene assigned.
- ATP [cytosol] + H2O [cytosol] + Melibiose [periplasm] → ADP [cytosol] + H+ [cytosol] + Melibiose [cytosol] + phosphate [cytosol]. melibiose transport via ABC system (import), periplasmatic, no gene assigned.
- H+ [periplasm] + Melibiose [periplasm] ⇌ H+ [cytosol] + Melibiose [cytosol]. Melibiose transport in via symport, reversible, periplasmatic, no gene assigned.
- methanol [extracellular space] ⇌ methanol [periplasm]. methanol diffusion extracellular to periplasm, no gene assigned.
- methanol [periplasm] ⇌ methanol [cytosol]. Methanol Diffusion, periplasmatic, no gene assigned.
- L-methionyl-L-alanine [extracellular space] ⇌ L-methionyl-L-alanine [periplasm]. L-methionyl-L-alanine diffusion extracellular to periplasm, no gene assigned.
- ATP [cytosol] + H2O [cytosol] + L-methionyl-L-alanine [periplasm] → ADP [cytosol] + H+ [cytosol] + L-methionyl-L-alanine [cytosol] + phosphate [cytosol]. L-methionyl-L-alanine transport via ABC system, periplasmatic, no gene assigned.
- L-methionine-R-sulfoxide [extracellular space] ⇌ L-methionine-R-sulfoxide [periplasm]. L-methionine-R-sulfoxide diffusion extracellular to periplasm, no gene assigned.
- ATP [cytosol] + H2O [cytosol] + L-methionine-R-sulfoxide [periplasm] → ADP [cytosol] + H+ [cytosol] + L-methionine-R-sulfoxide [cytosol] + phosphate [cytosol]. L-methionine R-oxide transport via ABC system, periplasmatic, no gene assigned.
- L-Methionine Sulfoxide [extracellular space] ⇌ L-Methionine Sulfoxide [periplasm]. L-Methionine Sulfoxide diffusion extracellular to periplasm, no gene assigned.
- ATP [cytosol] + H2O [cytosol] + L-Methionine Sulfoxide [periplasm] → ADP [cytosol] + H+ [cytosol] + L-Methionine Sulfoxide [cytosol] + phosphate [cytosol]. L-methionine S-oxide transport via ABC system, periplasmatic, no gene assigned.
- D-Methionine [extracellular space] ⇌ D-Methionine [periplasm]. D-Methionine diffusion extracellular to periplasm, no gene assigned.
- ATP [cytosol] + H2O [cytosol] + D-Methionine [periplasm] → ADP [cytosol] + H+ [cytosol] + D-Methionine [cytosol] + phosphate [cytosol]. D-methionine transport via ABC system, periplasmatic, no gene assigned.
- L-methionine [extracellular space] ⇌ L-methionine [periplasm]. L-methionine diffusion extracellular to periplasm, no gene assigned.
- ATP [cytosol] + H2O [cytosol] + L-methionine [periplasm] → ADP [cytosol] + H+ [cytosol] + L-methionine [cytosol] + phosphate [cytosol]. L-methionine transport via ABC system, periplasmatic, no gene assigned.
- magnesium [extracellular space] ⇌ magnesium [periplasm]. magnesium diffusion extracellular to periplasm, no gene assigned.
- ATP [cytosol] + H2O [cytosol] + magnesium [periplasm] → ADP [cytosol] + H+ [cytosol] + magnesium [cytosol] + phosphate [cytosol]. magnesium transport via ABC system, periplasmatic, no gene assigned.
- magnesium [cytosol] ⇌ magnesium [periplasm]. magnesium transport in/out via permease (no H+), periplasmatic, no gene assigned.
- Menaquinone 8 [cytosol] ⇌ Menaquinone 8 [periplasm]. Menaquinone Secretion/ Uptake (Menaquinone 8), periplasmatic, no gene assigned.
- Menaquinone 8 [extracellular space] ⇌ Menaquinone 8 [periplasm]. Menaquinone 8 diffusion extracellular to periplasm, no gene assigned.
- Mn2+ [extracellular space] ⇌ Mn2+ [periplasm]. Mn2+ diffusion extracellular to periplasm, no gene assigned.
- ATP [cytosol] + H2O [cytosol] + Mn2+ [periplasm] → ADP [cytosol] + H+ [cytosol] + Mn2+ [cytosol] + phosphate [cytosol]. manganese transport via ABC system, periplasmatic, no gene assigned.
- H+ [periplasm] + Mn2+ [periplasm] → H+ [cytosol] + Mn2+ [cytosol]. manganese transport in via proton symport, periplasmatic, no gene assigned.
- D-Mannitol [extracellular space] ⇌ D-Mannitol [periplasm]. D-Mannitol diffusion extracellular to periplasm, no gene assigned.
- D-Mannitol [periplasm] + Phosphoenolpyruvate [cytosol] → D-Mannitol 1-phosphate [cytosol] + Pyruvate [cytosol]. mannitol transport via PEP:Pyr PTS, periplasmatic, no gene assigned.
- Sodium [extracellular space] ⇌ Sodium [periplasm]. Sodium diffusion extracellular to periplasm, no gene assigned.
- H+ [periplasm] + Sodium [cytosol] → H+ [cytosol] + Sodium [periplasm]. sodium transport out via proton antiport, periplasmatic, no gene assigned.
- Nitrosochloramphenicol [extracellular space] ⇌ Nitrosochloramphenicol [periplasm]. Nitrosochloramphenicol diffusion extracellular to periplasm, no gene assigned.
- Ammonium [periplasm] ⇌ Ammonium [cytosol]. Transport of Ammonium ion, periplasmatic, no gene assigned.
- Ammonium [extracellular space] ⇌ Ammonium [periplasm]. Ammonium diffusion extracellular to periplasm, no gene assigned.
- nickel [extracellular space] ⇌ nickel [periplasm]. nickel diffusion extracellular to periplasm, no gene assigned.
- ATP [cytosol] + H2O [cytosol] + nickel [periplasm] → ADP [cytosol] + H+ [cytosol] + nickel [cytosol] + phosphate [cytosol]. nickel transport via ABC system, periplasmatic, no gene assigned.
- NMN [extracellular space] ⇌ NMN [periplasm]. NMN diffusion extracellular to periplasm, no gene assigned.
- NMN [periplasm] → NMN [cytosol]. NMN permease, periplasmatic, no gene assigned.
- Nitrite [extracellular space] ⇌ Nitrite [periplasm]. Nitrite diffusion extracellular to periplasm, no gene assigned.
- H+ [periplasm] + Nitrite [periplasm] → H+ [cytosol] + Nitrite [cytosol]. nitrite transport in via proton symport, irreversible, periplasmatic, no gene assigned.
- Nitrite [cytosol] + Nitrate [periplasm] → Nitrite [periplasm] + Nitrate [cytosol]. nitrate transport in via nitrite antiport, periplasmatic, no gene assigned.
- Nitrate [extracellular space] ⇌ Nitrate [periplasm]. Nitrate diffusion extracellular to periplasm, no gene assigned.
- H+ [periplasm] + Nitrate [periplasm] → H+ [cytosol] + Nitrate [cytosol]. nitrate transport in via proton symport, periplasmatic, no gene assigned.
- Nitrazepam, Benzalin, Neozepam [extracellular space] ⇌ Nitrazepam, Benzalin, Neozepam [periplasm]. Nitrazepam, Benzalin, Neozepam diffusion extracellular to periplasm, no gene assigned.
- O2 [periplasm] → O2 [cytosol]. O2 transport in via diffusion, periplasmatic, no gene assigned.
- O2 [extracellular space] ⇌ O2 [periplasm]. O2 diffusion extracellular to periplasm, no gene assigned.
- Oxaloacetate [extracellular space] ⇌ Oxaloacetate [periplasm]. Oxaloacetate diffusion extracellular to periplasm (EC 5.3.2.2), no gene assigned.
- H+ [periplasm] + Oxaloacetate [periplasm] ⇌ H+ [cytosol] + Oxaloacetate [cytosol]. Oxaloacetate transport in via proton symport reversible, periplasmatic, no gene assigned.
- octadecanoate (n-C18:0) [extracellular space] ⇌ octadecanoate (n-C18:0) [periplasm]. octadecanoate (n-C18:0) diffusion extracellular to periplasm, no gene assigned.
- H+ [periplasm] + octadecanoate (n-C18:0) [periplasm] → H+ [cytosol] + octadecanoate (n-C18:0) [cytosol]. Octadecanoate transport via proton symport, periplasmatic, no gene assigned.
- oxalate(2-) [cytosol] → oxalate(2-) [periplasm]. Oxalate secretion by diffusion, periplasmatic, no gene assigned.
- oxalate(2-) [extracellular space] ⇌ oxalate(2-) [periplasm]. oxalate(2-) diffusion extracellular to periplasm, no gene assigned.
- Lead [extracellular space] ⇌ Lead [periplasm]. Lead diffusion extracellular to periplasm, no gene assigned.
- ATP [cytosol] + H2O [cytosol] + Lead [cytosol] → ADP [cytosol] + H+ [cytosol] + Lead [periplasm] + phosphate [cytosol]. Lead (Pb+2) ABC transporter, periplasmatic, no gene assigned.
- p-Cresol [extracellular space] ⇌ p-Cresol [periplasm]. p-Cresol diffusion extracellular to periplasm, no gene assigned.
- H+ [periplasm] + p-Cresol [periplasm] ⇌ H+ [cytosol] + p-Cresol [cytosol]. p-cresol transport via proton symport, periplasmatic, no gene assigned.
- Protoheme [extracellular space] ⇌ Protoheme [periplasm]. Protoheme diffusion extracellular to periplasm, no gene assigned.
- ATP [cytosol] + H2O [cytosol] + Protoheme [periplasm] → ADP [cytosol] + H+ [cytosol] + Protoheme [cytosol] + phosphate [cytosol]. Heme transport via ABC system, periplasmatic, no gene assigned.
- L-phenylalanine [extracellular space] ⇌ L-phenylalanine [periplasm]. L-phenylalanine diffusion extracellular to periplasm, no gene assigned.
- H+ [periplasm] + L-phenylalanine [periplasm] → H+ [cytosol] + L-phenylalanine [cytosol]. L-phenylalanine transport via proton symport, periplasmatic, no gene assigned.
- L-phenylalanine [periplasm] ⇌ L-phenylalanine [cytosol]. Transport of L-Phenylalanine  via Diffusion, periplasmatic, no gene assigned.
- Pimelate [extracellular space] ⇌ Pimelate [periplasm]. Pimelate diffusion extracellular to periplasm, no gene assigned.
- Pimelate [periplasm] ⇌ Pimelate [cytosol]. pimelate transport via diffusion, reversible, periplasmatic, no gene assigned.
- ATP [cytosol] + H2O [cytosol] + phosphate [periplasm] → ADP [cytosol] + H+ [cytosol] + 2 phosphate [cytosol]. phosphate transport via ABC system, periplasmatic, no gene assigned.
- H+ [periplasm] + phosphate [periplasm] → H+ [cytosol] + phosphate [cytosol]. PIt6b irreversible, periplasmatic, no gene assigned.
- 3 Sodium [periplasm] + phosphate [periplasm] → 3 Sodium [cytosol] + phosphate [cytosol]. PIt7ir, periplasmatic, no gene assigned.
- phosphate [extracellular space] ⇌ phosphate [periplasm]. hydrogenphosphate diffusion extracellular to periplasm, no gene assigned.
- (R)-Pantothenate [extracellular space] ⇌ (R)-Pantothenate [periplasm]. (R)-Pantothenate diffusion extracellular to periplasm, no gene assigned.
- Sodium [periplasm] + (R)-Pantothenate [periplasm] → Sodium [cytosol] + (R)-Pantothenate [cytosol]. Pantothenate sodium symporter, periplasmatic, no gene assigned.
- H+ [cytosol] + Propionate [cytosol] ⇌ H+ [periplasm] + Propionate [periplasm]. Propionate transport via proton symport reversible, periplasmatic, no gene assigned.
- Propionate [extracellular space] ⇌ Propionate [periplasm]. propionate diffusion extracellular to periplasm, no gene assigned.
- H+ [cytosol] + Diphosphate [cytosol] → H+ [periplasm] + Diphosphate [periplasm]. Diphosphate export via proton symport, periplasmatic, no gene assigned.
- Diphosphate [extracellular space] ⇌ Diphosphate [periplasm]. Diphosphate diffusion extracellular to periplasm, no gene assigned.
- Phenylpropanoate [extracellular space] ⇌ Phenylpropanoate [periplasm]. Phenylpropanoate diffusion extracellular to periplasm, no gene assigned.
- H+ [periplasm] + Phenylpropanoate [periplasm] ⇌ H+ [cytosol] + Phenylpropanoate [cytosol]. 3-phenylpropionate transport via proton symport, reversible, periplasmatic, no gene assigned.
- L-proline [extracellular space] ⇌ L-proline [periplasm]. L-proline diffusion extracellular to periplasm, no gene assigned.
- L-proline [periplasm] ⇌ L-proline [cytosol]. Transport of Proline via Pat4, periplasmatic, no gene assigned.
- ATP [cytosol] + H2O [cytosol] + L-proline [periplasm] → ADP [cytosol] + H+ [cytosol] + phosphate [cytosol] + L-proline [cytosol]. L-proline transport via ABC system, periplasmatic, no gene assigned.
- H+ [periplasm] + L-proline [periplasm] → H+ [cytosol] + L-proline [cytosol]. L proline transport in via proton symport, periplasmatic, no gene assigned.
- Sodium [periplasm] + L-proline [periplasm] → Sodium [cytosol] + L-proline [cytosol]. Na+/Proline-L Symporter, periplasmatic, no gene assigned.
- Putrescine [extracellular space] ⇌ Putrescine [periplasm]. Putrescine diffusion extracellular to periplasm, no gene assigned.
- ATP [cytosol] + H2O [cytosol] + Putrescine [periplasm] → ADP [cytosol] + H+ [cytosol] + phosphate [cytosol] + Putrescine [cytosol]. Putrescine-ABC transport, periplasmatic (EC 3.6.3.31), no gene assigned.
- H+ [periplasm] + Putrescine [periplasm] → H+ [cytosol] + Putrescine [cytosol]. putrescine transport in via proton symport, periplasmatic, no gene assigned.
- Pyruvate [extracellular space] ⇌ Pyruvate [periplasm]. pyruvate diffusion extracellular to periplasm, no gene assigned.
- D-ribose [extracellular space] ⇌ D-ribose [periplasm]. D-ribose diffusion extracellular to periplasm, no gene assigned.
- ATP [cytosol] + H2O [cytosol] + D-ribose [periplasm] → ADP [cytosol] + H+ [cytosol] + phosphate [cytosol] + D-ribose [cytosol]. D-ribose transport via ABC system, periplasmatic (EC 3.6.3.17), no gene assigned.
- ATP [cytosol] + H2O [cytosol] + D-ribose [cytosol] → ADP [cytosol] + H+ [cytosol] + phosphate [cytosol] + D-ribose [periplasm]. D-ribose transport out via ABC system, periplasmatic, no gene assigned.
- L-Rhamnose [extracellular space] ⇌ L-Rhamnose [periplasm]. L-Rhamnose diffusion extracellular to periplasm, no gene assigned.
- H+ [periplasm] + L-Rhamnose [periplasm] ⇌ H+ [cytosol] + L-Rhamnose [cytosol]. L-rhamnose transport via proton symport, periplasmatic, no gene assigned.
- Salicin [extracellular space] ⇌ Salicin [periplasm]. Salicin diffusion extracellular to periplasm, no gene assigned.
- Phosphoenolpyruvate [cytosol] + Salicin [periplasm] → Pyruvate [cytosol] + Salicin 6-phosphate [cytosol]. salicin transport via PEP:Pyr PTS, periplasmatic, no gene assigned.
- D-glucitol [extracellular space] ⇌ D-glucitol [periplasm]. D-glucitol diffusion extracellular to periplasm, no gene assigned.
- Phosphoenolpyruvate [cytosol] + D-glucitol [periplasm] → Pyruvate [cytosol] + D-Sorbitol 6-phosphate [cytosol]. D sorbitol transport via PEPPyr PTS, periplasmatic, no gene assigned.
- H+ [periplasm] + D-glucitol [periplasm] ⇌ H+ [cytosol] + D-glucitol [cytosol]. D sorbitol transport in via proton symport, periplasmatic, no gene assigned.
- selenite [extracellular space] ⇌ selenite [periplasm]. selenite diffusion extracellular to periplasm, no gene assigned.
- selenate [extracellular space] ⇌ selenate [periplasm]. selenate diffusion extracellular to periplasm, no gene assigned.
- D-serine [extracellular space] ⇌ D-serine [periplasm]. D-serine diffusion extracellular to periplasm, no gene assigned.
- H+ [periplasm] + D-serine [periplasm] ⇌ H+ [cytosol] + D-serine [cytosol]. d_Serine transport via proton symport, periplasmatic, no gene assigned.
- L-serine [extracellular space] ⇌ L-serine [periplasm]. L-serine diffusion extracellular to periplasm, no gene assigned.
- H+ [periplasm] + L-serine [periplasm] → H+ [cytosol] + L-serine [cytosol]. Major Facilitator (Mfs) Tcdb:2.A.18.8.1, periplasmatic, no gene assigned.
- L-serine [periplasm] ⇌ L-serine [cytosol]. Major Facilitator (Mfs) Tcdb:2.A.1.44.1, periplasmatic, no gene assigned.
- Siroheme [extracellular space] ⇌ Siroheme [periplasm]. Siroheme diffusion extracellular to periplasm, no gene assigned.
- ATP [cytosol] + H2O [cytosol] + Siroheme [periplasm] → ADP [cytosol] + H+ [cytosol] + phosphate [cytosol] + Siroheme [cytosol]. Siroheme transport via ABC system, periplasmatic, no gene assigned.
- sulfate [extracellular space] ⇌ sulfate [periplasm]. sulfate diffusion extracellular to periplasm, no gene assigned.
- ATP [cytosol] + H2O [cytosol] + sulfate [periplasm] → ADP [cytosol] + H+ [cytosol] + phosphate [cytosol] + sulfate [cytosol]. sulfate transport via ABC system, periplasmatic (EC 3.6.3.25), no gene assigned.
- Spermidine [extracellular space] ⇌ Spermidine [periplasm]. Spermidine diffusion extracellular to periplasm, no gene assigned.
- ATP [cytosol] + H2O [cytosol] + Spermidine [periplasm] → ADP [cytosol] + H+ [cytosol] + phosphate [cytosol] + Spermidine [cytosol]. spermidine transport via ABC system, periplasmatic (EC 3.6.3.31), no gene assigned.
- Sucrose [extracellular space] ⇌ Sucrose [periplasm]. Sucrose diffusion extracellular to periplasm, no gene assigned.
- Phosphoenolpyruvate [cytosol] + Sucrose [periplasm] → Pyruvate [cytosol] + Sucrose 6-phosphate [cytosol]. sucrose transport via PEP:Pyr PTS, periplasmatic, no gene assigned.
- Taurine [extracellular space] ⇌ Taurine [periplasm]. Taurine diffusion extracellular to periplasm, no gene assigned.
- taurocholate [extracellular space] ⇌ taurocholate [periplasm]. Taurocholate diffusion extracellular to periplasm, no gene assigned.
- taurochenodeoxycholate [extracellular space] ⇌ taurochenodeoxycholate [periplasm]. taurochenodeoxycholate diffusion extracellular to periplasm, no gene assigned.
- Taurodeoxycholic acid [extracellular space] ⇌ Taurodeoxycholic acid [periplasm]. Taurodeoxycholic acid diffusion extracellular to periplasm, no gene assigned.
- Thiamin [extracellular space] ⇌ Thiamin [periplasm]. Thiamin diffusion extracellular to periplasm, no gene assigned.
- ATP [cytosol] + H2O [cytosol] + Thiamin [periplasm] → ADP [cytosol] + H+ [cytosol] + phosphate [cytosol] + Thiamin [cytosol]. thiamine transport via ABC system, periplasmatic, no gene assigned.
- L-threonine [extracellular space] ⇌ L-threonine [periplasm]. L-threonine diffusion extracellular to periplasm, no gene assigned.
- H+ [periplasm] + L-threonine [periplasm] ⇌ H+ [cytosol] + L-threonine [cytosol]. L-threonine reversible transport via proton symport, periplasmatic, no gene assigned.
- Thymidine [extracellular space] ⇌ Thymidine [periplasm]. Thymidine diffusion extracellular to periplasm, no gene assigned.
- H+ [periplasm] + Thymidine [periplasm] ⇌ H+ [cytosol] + Thymidine [cytosol]. Thymidine Transport in via Proton Symport Reversible, periplasmatic, no gene assigned.
- Trimethylamine N-oxide [extracellular space] ⇌ Trimethylamine N-oxide [periplasm]. Trimethylamine N-oxide diffusion extracellular to periplasm, no gene assigned.
- trimethylamine [extracellular space] ⇌ trimethylamine [periplasm]. trimethylamine diffusion extracellular to periplasm, no gene assigned.
- Trehalose [extracellular space] ⇌ Trehalose [periplasm]. Trehalose diffusion extracellular to periplasm, no gene assigned.
- Phosphoenolpyruvate [cytosol] + Trehalose [periplasm] → Pyruvate [cytosol] + alpha,alpha-Trehalose 6-phosphate [cytosol]. trehalose transport via PEP:Pyr PTS, periplasmatic (EC 2.7.1.69), no gene assigned.
- L-tryptophan [extracellular space] ⇌ L-tryptophan [periplasm]. L-tryptophan diffusion extracellular to periplasm, no gene assigned.
- H+ [periplasm] + L-tryptophan [periplasm] ⇌ H+ [cytosol] + L-tryptophan [cytosol]. L-tryptophan reversible transport via proton symport, periplasmatic, no gene assigned.
- thiosulfate(2-) [extracellular space] ⇌ thiosulfate(2-) [periplasm]. thiosulfate(2-) diffusion extracellular to periplasm, no gene assigned.
- ATP [cytosol] + H2O [cytosol] + thiosulfate(2-) [periplasm] → ADP [cytosol] + H+ [cytosol] + phosphate [cytosol] + thiosulfate(2-) [cytosol]. thiosulfate transport via ABC system, periplasmatic (EC 3.6.3.25), no gene assigned.
- tetradecanoate (n-C14:0) [extracellular space] ⇌ tetradecanoate (n-C14:0) [periplasm]. tetradecanoate (n-C14:0) diffusion extracellular to periplasm, no gene assigned.
- H+ [periplasm] + tetradecanoate (n-C14:0) [periplasm] → H+ [cytosol] + tetradecanoate (n-C14:0) [cytosol]. Tetradecanoate transport via proton symport, periplasmatic, no gene assigned.
- L-tyrosine [extracellular space] ⇌ L-tyrosine [periplasm]. L-tyrosine diffusion extracellular to periplasm, no gene assigned.
- H+ [periplasm] + L-tyrosine [periplasm] ⇌ H+ [cytosol] + L-tyrosine [cytosol]. L-tyrosine reversible transport via proton symport, periplasmatic, no gene assigned.
- uracil [extracellular space] ⇌ uracil [periplasm]. uracil diffusion extracellular to periplasm, no gene assigned.
- H+ [periplasm] + uracil [periplasm] → H+ [cytosol] + uracil [cytosol]. uracil transport in via proton symport, periplasmatic, no gene assigned.
- Uridine [extracellular space] ⇌ Uridine [periplasm]. Uridine diffusion extracellular to periplasm, no gene assigned.
- H+ [periplasm] + Uridine [periplasm] ⇌ H+ [cytosol] + Uridine [cytosol]. Uridine Transport in via Proton Symport Reversible, periplasmatic, no gene assigned.
- L-valine [extracellular space] ⇌ L-valine [periplasm]. L-valine diffusion extracellular to periplasm, no gene assigned.
- ATP [cytosol] + H2O [cytosol] + L-valine [periplasm] → ADP [cytosol] + H+ [cytosol] + phosphate [cytosol] + L-valine [cytosol]. L-valine transport via ABC system, periplasmatic, no gene assigned.
- H+ [periplasm] + L-valine [periplasm] ⇌ H+ [cytosol] + L-valine [cytosol]. L-valine reversible transport via proton symport, periplasmatic, no gene assigned.
- Xanthine [extracellular space] ⇌ Xanthine [periplasm]. Xanthine diffusion extracellular to periplasm, no gene assigned.
- H+ [periplasm] + Xanthine [periplasm] → H+ [cytosol] + Xanthine [cytosol]. xanthine transport in via proton symport, periplasmatic, no gene assigned.
- xanthosine [extracellular space] ⇌ xanthosine [periplasm]. xanthosine diffusion extracellular to periplasm, no gene assigned.
- H+ [periplasm] + xanthosine [periplasm] ⇌ H+ [cytosol] + xanthosine [cytosol]. Xanthosine transport via proton symport (periplasm), periplasmatic, no gene assigned.
- aldehydo-D-xylose [extracellular space] ⇌ aldehydo-D-xylose [periplasm]. aldehydo-D-xylose diffusion extracellular to periplasm, no gene assigned.
- ATP [cytosol] + H2O [cytosol] + aldehydo-D-xylose [periplasm] → ADP [cytosol] + H+ [cytosol] + phosphate [cytosol] + aldehydo-D-xylose [cytosol]. D-xylose transport via ABC system, periplasmatic, no gene assigned.
- aldehydo-D-xylose [periplasm] ⇌ aldehydo-D-xylose [cytosol]. D-Xylose Reversible Transport, periplasmatic, no gene assigned.
- Zinc [extracellular space] ⇌ Zinc [periplasm]. Zinc diffusion extracellular to periplasm, no gene assigned.
- ATP [cytosol] + H2O [cytosol] + Zinc [periplasm] → ADP [cytosol] + H+ [cytosol] + phosphate [cytosol] + Zinc [cytosol]. zinc transport via ABC system, periplasmatic (EC 3.6.3.5), no gene assigned.